# One carbon pool by folate - Ralstonia pickettii 12D
KEGG pathway rpf00670
Organism: Ralstonia pickettii 12D (Prokaryotes > Bacteria > Betaproteobacteria > Ralstonia)
Derived from the reference map by orthology, which does not show that the pathway is active here.
Class: Metabolism > Metabolism of cofactors and vitamins

C1-unit interconversion, prokaryotes (module M00140, partly present)
1. Tetrahydrofolate <=> 5,10-Methylenetetrahydrofolate. 5,10-Methylenetetrahydrofolate + Glycine + H2O <=> Tetrahydrofolate + L-Serine (R00945, EC 2.1.2.1). Catalysed by glycine hydroxymethyltransferase: Rpic12D_0722.
2. 5,10-Methylenetetrahydrofolate <=> 5,10-Methenyltetrahydrofolate. 5,10-Methylenetetrahydrofolate + NADP+ <=> 5,10-Methenyltetrahydrofolate + NADPH (R01220, EC 1.5.1.5). Catalysed by methylenetetrahydrofolate dehydrogenase (NADP+) / methenyltetrahydrofolate cyclohydrolase: Rpic12D_1622.
3. 5,10-Methenyltetrahydrofolate <=> 10-Formyltetrahydrofolate. 5,10-Methenyltetrahydrofolate + H2O <=> 10-Formyltetrahydrofolate + H+ (R01655, EC 3.5.4.9). Catalysed by methylenetetrahydrofolate dehydrogenase (NADP+) / methenyltetrahydrofolate cyclohydrolase: Rpic12D_1622.
4. 10-Formyltetrahydrofolate <=> Tetrahydrofolate. Reaction R00943. No gene is listed for this step.

Methionine degradation (module M00035, partly present)
1. L-Methionine => S-Adenosyl-L-methionine. Orthophosphate + Diphosphate + S-Adenosyl-L-methionine <=> ATP + L-Methionine + H2O (R00177, EC 2.5.1.6). Catalysed by S-adenosylmethionine synthetase: Rpic12D_0030, Rpic12D_5306.
2. S-Adenosyl-L-methionine => S-Adenosyl-L-homocysteine. S-Adenosyl-L-methionine + DNA cytosine <=> S-Adenosyl-L-homocysteine + 5-Methylcytosine in DNA (R04858, EC 2.1.1.37). Catalysed by DNA (cytosine-5)-methyltransferase 1: Rpic12D_0206.
3. S-Adenosyl-L-homocysteine => L-Homocysteine. S-Adenosyl-L-homocysteine + H2O <=> Adenosine + L-Homocysteine (R00192, EC 3.13.2.1). Catalysed by adenosylhomocysteinase: Rpic12D_3333.
4. L-Serine + L-Homocysteine => L-Cystathionine. Reaction R01290. No gene is listed for this step.

Further reactions
- 5-Methyltetrahydrofolate <=> Tetrahydrofolate. 5-Methyltetrahydrofolate + L-Homocysteine <=> Tetrahydrofolate + L-Methionine (R00946, EC 2.1.1.13). Catalysed by 5-methyltetrahydrofolate--homocysteine methyltransferase: Rpic12D_0155, Rpic12D_0156.
- Tetrahydrofolate <=> 5,10-Methylenetetrahydrofolate. [Protein]-S8-aminomethyldihydrolipoyllysine + Tetrahydrofolate <=> Dihydrolipoylprotein + 5,10-Methylenetetrahydrofolate + Ammonia (R04125, EC 2.1.2.10). Catalysed by glycine cleavage system T protein (aminomethyltransferase): Rpic12D_3160.
- 5,10-Methylenetetrahydrofolate <=> Dihydrofolate. dUMP + 5,10-Methylenetetrahydrofolate <=> Dihydrofolate + dTMP (R02101, EC 2.1.1.45). Catalysed by thymidylate synthase: Rpic12D_0889.
- Dihydrofolate <=> Tetrahydrofolate. Tetrahydrofolate + NAD+ <=> Dihydrofolate + NADH + H+ (R00936, EC 1.5.1.3). Catalysed by dihydrofolate reductase: Rpic12D_0888.
- Dihydrofolate <=> Tetrahydrofolate. Tetrahydrofolate + NADP+ <=> Dihydrofolate + NADPH + H+ (R00939, EC 1.5.1.3). Catalysed by dihydrofolate reductase: Rpic12D_0888.
- 5,10-Methylenetetrahydrofolate => 5-Methyltetrahydrofolate. 5-Methyltetrahydrofolate + NAD+ <=> 5,10-Methylenetetrahydrofolate + NADH + H+ (R07168, EC 1.5.1.54). Catalysed by methylenetetrahydrofolate reductase (NADH): Rpic12D_3335.
- 5,10-Methenyltetrahydrofolate => Folinic acid. Folinic acid <=> 5,10-Methenyltetrahydrofolate + H2O (R02300, EC 2.1.2.10). Catalysed by glycine cleavage system T protein (aminomethyltransferase): Rpic12D_3160.
- Folinic acid => 5,10-Methenyltetrahydrofolate. ATP + Folinic acid + H+ <=> ADP + Orthophosphate + 5,10-Methenyltetrahydrofolate (R02301, EC 6.3.3.2). Catalysed by 5-formyltetrahydrofolate cyclo-ligase: Rpic12D_3338.
- 5,10-Methenyltetrahydrofolate => Tetrahydrofolate. 5'-Phosphoribosylglycinamide + 5,10-Methenyltetrahydrofolate + H2O <=> 5'-Phosphoribosyl-N-formylglycinamide + Tetrahydrofolate (R04326, EC 2.1.2.2). Catalysed by phosphoribosylglycinamide formyltransferase 1: Rpic12D_2333.
- 10-Formyltetrahydrofolate => Tetrahydrofolate. 10-Formyltetrahydrofolate + H2O <=> Formate + Tetrahydrofolate (R00944, EC 3.5.1.10). Catalysed by formyltetrahydrofolate deformylase: Rpic12D_1752.
- 10-Formyltetrahydrofolate <=> Tetrahydrofolate. 10-Formyltetrahydrofolate + 5'-Phosphoribosylglycinamide <=> Tetrahydrofolate + 5'-Phosphoribosyl-N-formylglycinamide (R04325, EC 2.1.2.2). Catalysed by phosphoribosylglycinamide formyltransferase 1: Rpic12D_2333.
- 10-Formyltetrahydrofolate <=> Tetrahydrofolate. 10-Formyltetrahydrofolate + 1-(5'-Phosphoribosyl)-5-amino-4-imidazolecarboxamide <=> Tetrahydrofolate + 1-(5'-Phosphoribosyl)-5-formamido-4-imidazolecarboxamide (R04560, EC 2.1.2.3). Catalysed by phosphoribosylaminoimidazolecarboxamide formyltransferase / IMP cyclohydrolase: Rpic12D_0395.
- Folate => Tetrahydrofolate. Tetrahydrofolate + 2 NAD+ <=> Folate + 2 NADH + 2 H+ (R00937, EC 1.5.1.3). Catalysed by dihydrofolate reductase: Rpic12D_0888.
- Folate => Tetrahydrofolate. Tetrahydrofolate + 2 NADP+ <=> Folate + 2 NADPH + 2 H+ (R00940, EC 1.5.1.3). Catalysed by dihydrofolate reductase: Rpic12D_0888.
- Folate <=> Dihydrofolate. Dihydrofolate + NAD+ <=> Folate + NADH + H+ (R02235, EC 1.5.1.3). Catalysed by dihydrofolate reductase: Rpic12D_0888.
- Folate <=> Dihydrofolate. Dihydrofolate + NADP+ <=> Folate + NADPH + H+ (R02236, EC 1.5.1.3). Catalysed by dihydrofolate reductase: Rpic12D_0888.

Other genes on the map
- Rpic12D_3162: glycine dehydrogenase [K00281; EC 1.4.4.2]
- Rpic12D_1192: dihydrolipoamide dehydrogenase [K00382; EC 1.8.1.4]
- Rpic12D_1616: dihydrolipoamide dehydrogenase [K00382; EC 1.8.1.4]
- Rpic12D_3161: glycine cleavage system H protein [K02437]

Modules complete in this genome
- Tetrahydrofolate biosynthesis, GTP => THF (M00126)
- Glycine cleavage system (M00621)
